A KEGG organism pathway
Organism: Corynebacterium urogenitale (Prokaryotes > Bacteria > Actinomycetota > Corynebacterium) (part 2 of 5)
Derived from the reference map by orthology, which does not show that the pathway is active here.

## Reaction sequence 12
(9) Fe-coproporphyrin III <=> Heme. Fe-coproporphyrin III + 2 Hydrogen peroxide <=> Heme + 2 CO2 + 4 H2O (R11522, EC 1.3.98.5). Catalysed by hydrogen peroxide-dependent heme synthase: CUROG_05490.

## Reaction sequence 13
(1) ADP <=> dADP. dADP + Thioredoxin disulfide + H2O <=> Thioredoxin + ADP (R02017, EC 1.17.4.1). Catalysed by ribonucleoside-diphosphate reductase alpha chain: nrdE2 (CUROG_02680); ribonucleoside-diphosphate reductase beta chain: nrdF2 (CUROG_02690).
(2) dADP <=> dATP. ATP + dADP <=> ADP + dATP (R01137, EC 2.7.4.6). Catalysed by nucleoside-diphosphate kinase: ndk (CUROG_03020).
(3) New starting compound: GDP <=> dGDP. dGDP + Thioredoxin disulfide + H2O <=> GDP + Thioredoxin (R02019, EC 1.17.4.1). Catalysed by ribonucleoside-diphosphate reductase alpha chain: nrdE2; ribonucleoside-diphosphate reductase beta chain: nrdF2.
(4) dGDP <=> dGTP. ATP + dGDP <=> ADP + dGTP (R01857, EC 2.7.4.6). Catalysed by nucleoside-diphosphate kinase: ndk.
(5) New starting compound: CDP <=> dCDP. dCDP + Thioredoxin disulfide + H2O <=> Thioredoxin + CDP (R02024, EC 1.17.4.1). Catalysed by ribonucleoside-diphosphate reductase alpha chain: nrdE2; ribonucleoside-diphosphate reductase beta chain: nrdF2.
(6) dCDP <=> dCTP. ATP + dCDP <=> ADP + dCTP (R02326, EC 2.7.4.6). Catalysed by nucleoside-diphosphate kinase: ndk.
(7) New starting compound: UDP <=> dUDP. dUDP + Thioredoxin disulfide + H2O <=> Thioredoxin + UDP (R02018, EC 1.17.4.1). Catalysed by ribonucleoside-diphosphate reductase alpha chain: nrdE2; ribonucleoside-diphosphate reductase beta chain: nrdF2.
(8) dUDP <=> dUTP. ATP + dUDP <=> ADP + dUTP (R02331, EC 2.7.4.6). Catalysed by nucleoside-diphosphate kinase: ndk.

## Reaction sequence 14
(1) L-Glutamyl-tRNA(Glu) <=> (S)-4-Amino-5-oxopentanoate. Reaction R04109 (hemA), as in step 1 of reaction sequence 12.
(2) (S)-4-Amino-5-oxopentanoate <=> 5-Aminolevulinate. Reaction R02272 (hemL1), as in step 2 of reaction sequence 12.
(3) 5-Aminolevulinate <=> Porphobilinogen. Reaction R00036 (hemB), as in step 3 of reaction sequence 12.
(4) Porphobilinogen <=> Hydroxymethylbilane. Reaction R00084 (hemC), as in step 4 of reaction sequence 12.
(5) Hydroxymethylbilane <=> Uroporphyrinogen III. Reaction R03165 (nasF), as in step 5 of reaction sequence 12.
(6) Uroporphyrinogen III <=> Precorrin 2. 2 S-Adenosyl-L-methionine + Uroporphyrinogen III <=> 2 S-Adenosyl-L-homocysteine + Precorrin 2 (R03194, EC 2.1.1.107). Catalysed by uroporphyrin-III C-methyltransferase / precorrin-2 dehydrogenase / sirohydrochlorin ferrochelatase: sumT (CUROG_05895); uroporphyrinogen III methyltransferase / synthase: nasF.
(7) Precorrin 2 <=> Sirohydrochlorin. Precorrin 2 + NAD+ <=> Sirohydrochlorin + NADH + H+ (R03947, EC 1.3.1.76). Catalysed by uroporphyrin-III C-methyltransferase / precorrin-2 dehydrogenase / sirohydrochlorin ferrochelatase: sumT.
(8) Sirohydrochlorin <=> Siroheme. Siroheme + 2 H+ <=> Fe2+ + Sirohydrochlorin (R02864, EC 4.99.1.4). Catalysed by uroporphyrin-III C-methyltransferase / precorrin-2 dehydrogenase / sirohydrochlorin ferrochelatase: sumT.

## Reaction sequence 15 (genes listed for only part of it)
(1) Oxaloacetate + Propanoyl-CoA <=> 2-Methylcitrate. 2-Methylcitrate + CoA <=> Propanoyl-CoA + Oxaloacetate + H2O (R00931, EC 2.3.3.5). Catalysed by 2-methylcitrate synthase: prpC2.
(2) 2-Methylcitrate <=> 2-Methyl-trans-aconitate. Reaction R11263. No gene is listed for this step.
(3) 2-Methyl-trans-aconitate <=> (Z)-But-2-ene-1,2,3-tricarboxylate. Reaction R11264. No gene is listed for this step.
- Alternative to steps 2-3: 2-Methylcitrate <=> (Z)-But-2-ene-1,2,3-tricarboxylate. 2-Methylcitrate <=> (Z)-But-2-ene-1,2,3-tricarboxylate + H2O (R04424, EC 4.2.1.79). Catalysed by 2-methylcitrate dehydratase: prpD (CUROG_08205).
(4) (Z)-But-2-ene-1,2,3-tricarboxylate <=> (2S,3R)-3-Hydroxybutane-1,2,3-tricarboxylate. (2S,3R)-3-Hydroxybutane-1,2,3-tricarboxylate <=> (Z)-But-2-ene-1,2,3-tricarboxylate + H2O (R04425, EC 4.2.1.99). Catalysed by aconitate hydratase A / 2-methylisocitrate dehydratase: acn.
(5) (2S,3R)-3-Hydroxybutane-1,2,3-tricarboxylate <=> Succinate. (2S,3R)-3-Hydroxybutane-1,2,3-tricarboxylate <=> Pyruvate + Succinate (R00409, EC 4.1.3.30). Catalysed by isocitrate/methylisocitrate lyase: aceA (CUROG_09510).
(6) Succinate <=> Fumarate. Reaction R02164 (frdA, frdB, sdhC), as in step 8 of reaction sequence 1.
(7) Fumarate <=> (S)-Malate. Reaction R01082 (fumC), as in step 9 of reaction sequence 1.
(8) (S)-Malate <=> Oxaloacetate. Reaction R00342 (mdh), as in step 10 of reaction sequence 1. Alternatively: Reaction R00361 (mqo), as in step 10 of reaction sequence 1.

## Reaction sequence 16
(1) UDP <=> dUDP. Reaction R02018 (nrdE2, nrdF2), as in step 7 of reaction sequence 13.
(2) dUDP <=> dUTP. Reaction R02331 (ndk), as in step 8 of reaction sequence 13.
(3) dUTP <=> dUMP. dUTP + H2O <=> dUMP + Diphosphate (R02100, EC 3.6.1.23). Catalysed by dUTP diphosphatase: dut (CUROG_05535).
(4) dUMP <=> dTMP. dUMP + 5,10-Methylenetetrahydrofolate <=> Dihydrofolate + dTMP (R02101, EC 2.1.1.45). Catalysed by thymidylate synthase: thyA (CUROG_02445). Alternatively: 5,10-Methylenetetrahydrofolate + dUMP + NADPH + H+ <=> Tetrahydrofolate + dTMP + NADP+ (R06613, EC 2.1.1.148). Catalysed by thymidylate synthase (FAD): thyX (CUROG_05805).
(5) dTMP <=> dTDP. ATP + dTMP <=> ADP + dTDP (R02094, EC 2.7.4.9). Catalysed by dTMP kinase: tmk (CUROG_08030).
(6) dTDP <=> dTTP. ATP + dTDP <=> ADP + dTTP (R02093, EC 2.7.4.6). Catalysed by nucleoside-diphosphate kinase: ndk.

## Reaction sequence 17
(1) D-Fructose 6-phosphate <=> D-Glucosamine 6-phosphate. L-Glutamine + D-Fructose 6-phosphate <=> L-Glutamate + D-Glucosamine 6-phosphate (R00768, EC 2.6.1.16). Catalysed by glutamine---fructose-6-phosphate transaminase (isomerizing): glmS (CUROG_08560).
(2) D-Glucosamine 6-phosphate <=> alpha-D-Glucosamine 1-phosphate. alpha-D-Glucosamine 1-phosphate <=> D-Glucosamine 6-phosphate (R02060, EC 5.4.2.10). Catalysed by phosphoglucosamine mutase: glmM (CUROG_08585).
(3) alpha-D-Glucosamine 1-phosphate <=> N-Acetyl-alpha-D-glucosamine 1-phosphate. Acetyl-CoA + alpha-D-Glucosamine 1-phosphate <=> CoA + N-Acetyl-alpha-D-glucosamine 1-phosphate (R05332, EC 2.3.1.157). Catalysed by bifunctional UDP-N-acetylglucosamine pyrophosphorylase / glucosamine-1-phosphate N-acetyltransferase: glmU (CUROG_07505).
(4) N-Acetyl-alpha-D-glucosamine 1-phosphate <=> UDP-N-acetyl-alpha-D-glucosamine. UTP + N-Acetyl-alpha-D-glucosamine 1-phosphate <=> Diphosphate + UDP-N-acetyl-alpha-D-glucosamine (R00416, EC 2.7.7.23). Catalysed by bifunctional UDP-N-acetylglucosamine pyrophosphorylase / glucosamine-1-phosphate N-acetyltransferase: glmU.
(5) UDP-N-acetyl-alpha-D-glucosamine <=> UDP-N-acetyl-3-(1-carboxyvinyl)-D-glucosamine. Phosphoenolpyruvate + UDP-N-acetyl-alpha-D-glucosamine <=> UDP-N-acetyl-3-(1-carboxyvinyl)-D-glucosamine + Orthophosphate (R00660, EC 2.5.1.7). Catalysed by UDP-N-acetylglucosamine 1-carboxyvinyltransferase: murA (CUROG_02195).
(6) UDP-N-acetyl-3-(1-carboxyvinyl)-D-glucosamine <=> UDP-N-acetylmuramate. UDP-N-acetylmuramate + NAD+ <=> UDP-N-acetyl-3-(1-carboxyvinyl)-D-glucosamine + NADH + H+ (R03191, EC 1.3.1.98). Catalysed by UDP-N-acetylmuramate dehydrogenase: murB (CUROG_09360). Alternatively: UDP-N-acetylmuramate + NADP+ <=> UDP-N-acetyl-3-(1-carboxyvinyl)-D-glucosamine + NADPH + H+ (R03192, EC 1.3.1.98). Catalysed by UDP-N-acetylmuramate dehydrogenase: murB.

## Reaction sequence 18
(1) Acetyl-CoA + Oxaloacetate <=> Citrate. Reaction R00351 (gltA2, prpC2), as in step 1 of reaction sequence 1.
(2) Citrate <=> cis-Aconitate. Reaction R01325 (acn), as in step 2 of reaction sequence 1.
(3) cis-Aconitate <=> Isocitrate. Reaction R01900 (acn), as in step 2 of reaction sequence 1.
(4) Isocitrate <=> Glyoxylate. Isocitrate <=> Succinate + Glyoxylate (R00479, EC 4.1.3.1). Catalysed by isocitrate/methylisocitrate lyase: aceA.
(5) Acetyl-CoA + Glyoxylate <=> (S)-Malate. (S)-Malate + CoA <=> Acetyl-CoA + H2O + Glyoxylate (R00472, EC 2.3.3.9). Catalysed by malate synthase: glcB1 (CUROG_09485), glcB2 (CUROG_09505).
(6) (S)-Malate <=> Oxaloacetate. Reaction R00342 (mdh), as in step 10 of reaction sequence 1.

## Reaction sequence 19
(1) L-Glutamate <=> N-Acetyl-L-glutamate. Acetyl-CoA + L-Glutamate <=> CoA + N-Acetyl-L-glutamate (R00259, EC 2.3.1.1). Catalysed by glutamate N-acetyltransferase / amino-acid N-acetyltransferase: argJ (CUROG_04325); N-acetylglutamate synthase: CUROG_01620.
(2) N-Acetyl-L-glutamate <=> N-Acetyl-L-glutamate 5-phosphate. ATP + N-Acetyl-L-glutamate <=> ADP + N-Acetyl-L-glutamate 5-phosphate (R02649, EC 2.7.2.8). Catalysed by acetylglutamate kinase: argB (CUROG_04330).
(3) N-Acetyl-L-glutamate 5-phosphate <=> N-Acetyl-L-glutamate 5-semialdehyde. N-Acetyl-L-glutamate 5-semialdehyde + Orthophosphate + NADP+ <=> N-Acetyl-L-glutamate 5-phosphate + NADPH + H+ (R03443, EC 1.2.1.38). Catalysed by N-acetyl-gamma-glutamyl-phosphate reductase: argC (CUROG_04320).
(4) N-Acetyl-L-glutamate 5-semialdehyde <=> N-Acetylornithine. N-Acetylornithine + 2-Oxoglutarate <=> N-Acetyl-L-glutamate 5-semialdehyde + L-Glutamate (R02283, EC 2.6.1.11). Catalysed by acetylornithine/N-succinyldiaminopimelate aminotransferase: argD.
(5) N-Acetylornithine <=> L-Ornithine. N-Acetylornithine + L-Glutamate <=> L-Ornithine + N-Acetyl-L-glutamate (R02282, EC 2.3.1.35). Catalysed by glutamate N-acetyltransferase / amino-acid N-acetyltransferase: argJ.

## Reaction sequence 20
(1) IMP <=> Xanthosine 5'-phosphate. IMP + NAD+ + H2O <=> Xanthosine 5'-phosphate + NADH + H+ (R01130, EC 1.1.1.205). Catalysed by IMP dehydrogenase: CUROG_08505, guaB (CUROG_08510).
(2) Xanthosine 5'-phosphate <=> GMP. ATP + Xanthosine 5'-phosphate + Ammonia <=> AMP + Diphosphate + GMP (R01230, EC 6.3.5.2). Catalysed by GMP synthase (glutamine-hydrolysing): guaA2 (CUROG_04970), guaA3 (CUROG_08500). Alternatively: ATP + Xanthosine 5'-phosphate + L-Glutamine + H2O <=> AMP + Diphosphate + GMP + L-Glutamate (R01231, EC 6.3.5.2). Catalysed by GMP synthase (glutamine-hydrolysing): guaA2, guaA3.
(3) GMP <=> GDP. ATP + GMP <=> ADP + GDP (R00332, EC 2.7.4.8). Catalysed by guanylate kinase: gmk (CUROG_05180).
(4) GDP <=> GTP. ATP + GDP <=> ADP + GTP (R00330, EC 2.7.4.6). Catalysed by nucleoside-diphosphate kinase: ndk.

## Reaction sequence 21
(1) UMP <=> UDP. ATP + UMP <=> ADP + UDP (R00158, EC 2.7.4.22). Catalysed by uridylate kinase: pyrH (CUROG_06040).
(2) UDP <=> UTP. ATP + UDP <=> ADP + UTP (R00156, EC 2.7.4.6). Catalysed by nucleoside-diphosphate kinase: ndk.
(3) UTP <=> CTP. ATP + UTP + Ammonia <=> ADP + Orthophosphate + CTP (R00571, EC 6.3.4.2). Catalysed by CTP synthase: pyrG (CUROG_04445). Alternatively: ATP + UTP + L-Glutamine + H2O <=> ADP + Orthophosphate + CTP + L-Glutamate (R00573, EC 6.3.4.2). Catalysed by CTP synthase: pyrG.
(4) CTP <=> CDP. ATP + CDP <=> ADP + CTP (R00570, EC 2.7.4.6). Catalysed by nucleoside-diphosphate kinase: ndk.

## Reaction sequence 22
(1) L-Valine <=> 3-Methyl-2-oxobutanoic acid. Reaction R01214 (ilvE), as in step 5 of reaction sequence 5.
(2) 3-Methyl-2-oxobutanoic acid <=> 2-Dehydropantoate. 5,10-Methylenetetrahydrofolate + 3-Methyl-2-oxobutanoic acid + H2O <=> Tetrahydrofolate + 2-Dehydropantoate (R01226, EC 2.1.2.11). Catalysed by 3-methyl-2-oxobutanoate hydroxymethyltransferase: panB (CUROG_03505).
(3) 2-Dehydropantoate <=> (R)-Pantoate. (R)-Pantoate + NADP+ <=> 2-Dehydropantoate + NADPH + H+ (R02472, EC 1.1.1.169). Catalysed by 2-dehydropantoate 2-reductase: CUROG_03570.
(4) New starting compound: L-Aspartate <=> beta-Alanine. L-Aspartate <=> beta-Alanine + CO2 (R00489, EC 4.1.1.11). Catalysed by aspartate 1-decarboxylase: panD (CUROG_01775).
(5) (R)-Pantoate + beta-Alanine <=> Pantothenate. ATP + (R)-Pantoate + beta-Alanine <=> AMP + Diphosphate + Pantothenate (R02473, EC 6.3.2.1). Catalysed by pantoate--beta-alanine ligase: panC (CUROG_01745).

## Reaction sequence 23
(1) Pantothenate <=> D-4'-Phosphopantothenate. ATP + Pantothenate <=> ADP + D-4'-Phosphopantothenate (R03018, EC 2.7.1.33). Catalysed by type I pantothenate kinase: coaA (CUROG_07300).
(2) D-4'-Phosphopantothenate <=> (R)-4'-Phosphopantothenoyl-L-cysteine. CTP + D-4'-Phosphopantothenate + L-Cysteine <=> CMP + Diphosphate + (R)-4'-Phosphopantothenoyl-L-cysteine (R04231, EC 6.3.2.5). Catalysed by phosphopantothenoylcysteine decarboxylase / phosphopantothenate---cysteine ligase: coaBC (CUROG_05170).
(3) (R)-4'-Phosphopantothenoyl-L-cysteine <=> Pantetheine 4'-phosphate. (R)-4'-Phosphopantothenoyl-L-cysteine <=> Pantetheine 4'-phosphate + CO2 (R03269, EC 4.1.1.36). Catalysed by phosphopantothenoylcysteine decarboxylase / phosphopantothenate---cysteine ligase: coaBC.
(4) Pantetheine 4'-phosphate <=> Dephospho-CoA. ATP + Pantetheine 4'-phosphate <=> Diphosphate + Dephospho-CoA (R03035, EC 2.7.7.3). Catalysed by pantetheine-phosphate adenylyltransferase: coaD (CUROG_06215).
(5) Dephospho-CoA <=> CoA. ATP + Dephospho-CoA <=> ADP + CoA (R00130, EC 2.7.1.24). Catalysed by dephospho-CoA kinase: coaE (CUROG_04255).

## Reaction sequence 24
(1) Decaprenol phosphate + UDP-N-acetyl-D-glucosamine <=> GlcNAc-pyrophosphoryldecaprenol. UDP-N-acetyl-D-glucosamine + Decaprenol phosphate <=> UMP + GlcNAc-pyrophosphoryldecaprenol (R12075, EC 2.7.8.35). Catalysed by UDP-GlcNAc:undecaprenyl-phosphate/decaprenyl-phosphate GlcNAc-1-phosphate transferase: wecA (CUROG_06765).
(2) GlcNAc-pyrophosphoryldecaprenol + dTDP-L-rhamnose <=> Rhamnosyl-N-acetyl-glucosaminyl-decaprenyl diphosphate. dTDP-L-rhamnose + GlcNAc-pyrophosphoryldecaprenol <=> dTDP + Rhamnosyl-N-acetyl-glucosaminyl-decaprenyl diphosphate (R12077, EC 2.4.1.289). Catalysed by N-acetylglucosaminyl-diphospho-decaprenol L-rhamnosyltransferase: wbbL (CUROG_08080).
(3) Rhamnosyl-N-acetyl-glucosaminyl-decaprenyl diphosphate + UDP-alpha-D-galactofuranose <=> Glycolipid 3. UDP-alpha-D-galactofuranose + Rhamnosyl-N-acetyl-glucosaminyl-decaprenyl diphosphate <=> UDP + Glycolipid 3 (R12078, EC 2.4.1.287). Catalysed by rhamnopyranosyl-N-acetylglucosaminyl-diphospho-decaprenol beta-1,3/1,4-galactofuranosyltransferase: glfT2 (CUROG_10185).
(4) Glycolipid 3 <=> Glycolipid 4. UDP-alpha-D-galactofuranose + Glycolipid 3 <=> UDP + Glycolipid 4 (R12079, EC 2.4.1.287). Catalysed by rhamnopyranosyl-N-acetylglucosaminyl-diphospho-decaprenol beta-1,3/1,4-galactofuranosyltransferase: glfT2.
(5) Glycolipid 4 <=> Glycolipid 5. UDP-alpha-D-galactofuranose + Glycolipid 4 <=> UDP + Glycolipid 5 (R12080, EC 2.4.1.288). Catalysed by galactofuranosylgalactofuranosylrhamnosyl-N-acetylglucosaminyl-diphospho-decaprenol beta-1,5/1,6-galactofuranosyltransferase: glfT1 (CUROG_00980).

## Reaction sequence 25
(1) IMP <=> N6-(1,2-Dicarboxyethyl)-AMP. GTP + IMP + L-Aspartate <=> GDP + Orthophosphate + N6-(1,2-Dicarboxyethyl)-AMP (R01135, EC 6.3.4.4). Catalysed by adenylosuccinate synthase: purA (CUROG_01465).
(2) N6-(1,2-Dicarboxyethyl)-AMP <=> AMP. N6-(1,2-Dicarboxyethyl)-AMP <=> Fumarate + AMP (R01083, EC 4.3.2.2). Catalysed by adenylosuccinate lyase: purB.
(3) AMP <=> ADP. ATP + AMP <=> 2 ADP (R00127, EC 2.7.4.3). Catalysed by adenylate kinase: adk (CUROG_08705).
(4) ADP <=> ATP. ATP + NDP <=> ADP + Nucleoside triphosphate (R00331, EC 2.7.4.6). Catalysed by nucleoside-diphosphate kinase: ndk.

## Reaction sequence 26
(1) Tetrahydrofolate <=> 5,10-Methylenetetrahydrofolate. 5,10-Methylenetetrahydrofolate + Glycine + H2O <=> Tetrahydrofolate + L-Serine (R00945, EC 2.1.2.1). Catalysed by glycine hydroxymethyltransferase: glyA1 (CUROG_07295).
(2) 5,10-Methylenetetrahydrofolate <=> 5,10-Methenyltetrahydrofolate. 5,10-Methylenetetrahydrofolate + NADP+ <=> 5,10-Methenyltetrahydrofolate + NADPH (R01220, EC 1.5.1.5). Catalysed by methylenetetrahydrofolate dehydrogenase (NADP+) / methenyltetrahydrofolate cyclohydrolase: folD (CUROG_08380).
(3) 5,10-Methenyltetrahydrofolate <=> 10-Formyltetrahydrofolate. 5,10-Methenyltetrahydrofolate + H2O <=> 10-Formyltetrahydrofolate + H+ (R01655, EC 3.5.4.9). Catalysed by methylenetetrahydrofolate dehydrogenase (NADP+) / methenyltetrahydrofolate cyclohydrolase: folD.
(4) 10-Formyltetrahydrofolate <=> Tetrahydrofolate. Tetrahydrofolate + Formate + ATP <=> ADP + Orthophosphate + 10-Formyltetrahydrofolate (R00943, EC 6.3.4.3). Catalysed by formate--tetrahydrofolate ligase: fhs (CUROG_04500).

## Reaction sequence 27
(1) alpha-D-Glucose <=> alpha-D-Glucose 6-phosphate. Reaction R01786 (glkA), as in step 1 of reaction sequence 6. Alternatively: Reaction R02189 (ppgK), as in step 1 of reaction sequence 6.
(2) alpha-D-Glucose 6-phosphate <=> D-Glucose 1-phosphate. D-Glucose 1-phosphate <=> alpha-D-Glucose 6-phosphate (R00959, EC 5.4.2.2). Catalysed by phosphoglucomutase: pgm (CUROG_02635).
(3) D-Glucose 1-phosphate <=> UDP-glucose. UTP + D-Glucose 1-phosphate <=> Diphosphate + UDP-glucose (R00289, EC 2.7.7.9). Catalysed by UTP--glucose-1-phosphate uridylyltransferase: gtaB (CUROG_07675).

## Reaction sequence 28
(1) Glycine + Lipoylprotein <=> [Protein]-S8-aminomethyldihydrolipoyllysine + CO2 (R03425, EC 1.4.4.2). Catalysed by glycine cleavage system P protein (glycine dehydrogenase): gcvP (CUROG_01390).
(2) [Protein]-S8-aminomethyldihydrolipoyllysine + Tetrahydrofolate <=> Dihydrolipoylprotein + 5,10-Methylenetetrahydrofolate + Ammonia (R04125, EC 2.1.2.10). Catalysed by glycine cleavage system T protein (aminomethyltransferase): gcvT (CUROG_01395).
(3) Dihydrolipoylprotein <=> Lipoylprotein. Dihydrolipoylprotein + NAD+ <=> Lipoylprotein + NADH + H+ (R03815, EC 1.8.1.4). Catalysed by dihydrolipoyl dehydrogenase: lpd.
(4) From the substrate of step 2: Glycine + Tetrahydrofolate <=> Ammonia + 5,10-Methylenetetrahydrofolate. Glycine + Tetrahydrofolate + NAD+ <=> 5,10-Methylenetetrahydrofolate + Ammonia + CO2 + NADH + H+ (R01221, EC 1.4.1.27). Catalysed by glycine cleavage system P protein (glycine dehydrogenase): gcvP; dihydrolipoyl dehydrogenase: lpd; glycine cleavage system T protein (aminomethyltransferase): gcvT; glycine cleavage system H protein: gcvH (CUROG_01405).

## Reaction sequence 29
(1) D-Galactose <=> alpha-D-Galactose (R10619, EC 5.1.3.3). Catalysed by aldose 1-epimerase: galM (CUROG_01750).
(2) alpha-D-Galactose <=> alpha-D-Galactose 1-phosphate. ATP + alpha-D-Galactose <=> ADP + alpha-D-Galactose 1-phosphate (R01092, EC 2.7.1.6). Catalysed by galactokinase: galK (CUROG_01770).
(3) alpha-D-Galactose 1-phosphate + UDP-glucose <=> UDP-alpha-D-galactose + D-Glucose 1-phosphate. UDP-glucose + alpha-D-Galactose 1-phosphate <=> D-Glucose 1-phosphate + UDP-alpha-D-galactose (R00955, EC 2.7.7.12). Catalysed by UDPglucose--hexose-1-phosphate uridylyltransferase: galT (CUROG_01765).
(4) UDP-alpha-D-galactose <=> UDP-glucose. UDP-glucose <=> UDP-alpha-D-galactose (R00291, EC 5.1.3.2). Catalysed by UDP-glucose 4-epimerase: galE (CUROG_05605).

## Reaction sequence 30
(1) 3-Methyl-2-oxobutanoic acid + Acetyl-CoA <=> alpha-Isopropylmalate. alpha-Isopropylmalate + CoA <=> Acetyl-CoA + 3-Methyl-2-oxobutanoic acid + H2O (R01213, EC 2.3.3.13). Catalysed by 2-isopropylmalate synthase: leuA (CUROG_09875).
(2) alpha-Isopropylmalate => (2R,3S)-3-Isopropylmalate. alpha-Isopropylmalate <=> 2-Isopropylmaleate + H2O (R03968, EC 4.2.1.33). Catalysed by 3-isopropylmalate/(R)-2-methylmalate dehydratase large subunit: leuC (CUROG_06275); 3-isopropylmalate/(R)-2-methylmalate dehydratase small subunit: leuD (CUROG_06270). Then: (2R,3S)-3-Isopropylmalate <=> 2-Isopropylmaleate + H2O (R04001, EC 4.2.1.33). Catalysed by 3-isopropylmalate/(R)-2-methylmalate dehydratase large subunit: leuC; 3-isopropylmalate/(R)-2-methylmalate dehydratase small subunit: leuD.
(3) (2R,3S)-3-Isopropylmalate <=> 4-Methyl-2-oxopentanoate. (2R,3S)-3-Isopropylmalate + NAD+ <=> (2S)-2-Isopropyl-3-oxosuccinate + NADH + H+ (R04426, EC 1.1.1.85). Catalysed by 3-isopropylmalate dehydrogenase: leuB (CUROG_06420). Then: 4-Methyl-2-oxopentanoate + CO2 <=> (2S)-2-Isopropyl-3-oxosuccinate (R01652). Non-enzymatic.

## Reaction sequence 31
(1) D-Glucose 1-phosphate <=> dTDP-glucose. dTTP + D-Glucose 1-phosphate <=> Diphosphate + dTDP-glucose (R02328, EC 2.7.7.24). Catalysed by glucose-1-phosphate thymidylyltransferase: rmlA (CUROG_09130).
(2) dTDP-glucose <=> dTDP-4-oxo-6-deoxy-D-glucose. dTDP-glucose <=> dTDP-4-oxo-6-deoxy-D-glucose + H2O (R06513, EC 4.2.1.46). Catalysed by dTDP-glucose 4,6-dehydratase: rmlB (CUROG_09170).
(3) dTDP-4-oxo-6-deoxy-D-glucose <=> dTDP-4-dehydro-beta-L-rhamnose (R06514, EC 5.1.3.13). Catalysed by dTDP-4-dehydrorhamnose 3,5-epimerase: rmlC (CUROG_09135).
(4) dTDP-4-dehydro-beta-L-rhamnose <=> dTDP-L-rhamnose. dTDP-L-rhamnose + NADP+ <=> dTDP-4-dehydro-beta-L-rhamnose + NADPH + H+ (R02777, EC 1.1.1.133). Catalysed by dTDP-4-dehydrorhamnose reductase: rmlD (CUROG_08085).

## Reaction sequence 32
(1) Octanoyl-[acp] <=> [Lipoyl-carrier protein E2]-N6-octanoyl-L-lysine. Octanoyl-[acp] + Lipoyl-carrier protein E2 <=> [Lipoyl-carrier protein E2]-N6-octanoyl-L-lysine + Acyl-carrier protein (R12427, EC 2.3.1.181). Catalysed by lipoyl(octanoyl) transferase: lipB (CUROG_03640).
(2) [Lipoyl-carrier protein E2]-N6-octanoyl-L-lysine <=> Enzyme N6-(dihydrolipoyl)lysine. [Lipoyl-carrier protein E2]-N6-octanoyl-L-lysine + [Fe-S] cluster scaffold protein carrying a [4Fe-4S]2+ cluster + 2 S-Adenosyl-L-methionine + 2 Reduced [2Fe-2S] ferredoxin + 8 H+ <=> Enzyme N6-(dihydrolipoyl)lysine + [Fe-S] cluster scaffold protein + 2 Hydrogen sulfide + 4 Fe2+ + 2 L-Methionine + 2 5'-Deoxyadenosine + 2 Oxidized [2Fe-2S] ferredoxin (R12423, EC 2.8.1.8). Catalysed by lipoyl synthase: lipA2 (CUROG_03635).
(3) From the substrate of step 1: Octanoyl-[acp] <=> [Glycine cleavage system H]-N6-octanoyl-L-lysine. Octanoyl-[acp] + Glycine cleavage system H <=> [Glycine cleavage system H]-N6-octanoyl-L-lysine + Acyl-carrier protein (R12428, EC 2.3.1.181). Catalysed by lipoyl(octanoyl) transferase: lipB.
(4) [Glycine cleavage system H]-N6-octanoyl-L-lysine <=> Dihydrolipoylprotein. [Glycine cleavage system H]-N6-octanoyl-L-lysine + [Fe-S] cluster scaffold protein carrying a [4Fe-4S]2+ cluster + 2 S-Adenosyl-L-methionine + 2 Reduced [2Fe-2S] ferredoxin + 8 H+ <=> Dihydrolipoylprotein + [Fe-S] cluster scaffold protein + 2 Hydrogen sulfide + 4 Fe2+ + 2 L-Methionine + 2 5'-Deoxyadenosine + 2 Oxidized [2Fe-2S] ferredoxin (R12424, EC 2.8.1.8). Catalysed by lipoyl synthase: lipA2.

## Reaction sequence 33
(1) 5-(2-Hydroxyethyl)-4-methylthiazole <=> 4-Methyl-5-(2-phosphooxyethyl)thiazole. ATP + 5-(2-Hydroxyethyl)-4-methylthiazole <=> ADP + 4-Methyl-5-(2-phosphooxyethyl)thiazole (R04448, EC 2.7.1.50). Catalysed by hydroxyethylthiazole kinase: thiM (CUROG_02320).
(2) New starting compound: 4-Amino-5-hydroxymethyl-2-methylpyrimidine <=> 4-Amino-2-methyl-5-(phosphooxymethyl)pyrimidine. ATP + 4-Amino-5-hydroxymethyl-2-methylpyrimidine <=> ADP + 4-Amino-2-methyl-5-(phosphooxymethyl)pyrimidine (R03471, EC 2.7.1.49). Catalysed by hydroxymethylpyrimidine/phosphomethylpyrimidine kinase: thiD (CUROG_02330).
(3) 4-Amino-2-methyl-5-(phosphooxymethyl)pyrimidine <=> 4-Amino-5-hydroxymethyl-2-methylpyrimidine diphosphate. ATP + 4-Amino-2-methyl-5-(phosphooxymethyl)pyrimidine <=> ADP + 4-Amino-5-hydroxymethyl-2-methylpyrimidine diphosphate (R04509, EC 2.7.4.7). Catalysed by hydroxymethylpyrimidine/phosphomethylpyrimidine kinase: thiD.
(4) 4-Amino-5-hydroxymethyl-2-methylpyrimidine diphosphate + 4-Methyl-5-(2-phosphooxyethyl)thiazole <=> Thiamin monophosphate. 4-Amino-5-hydroxymethyl-2-methylpyrimidine diphosphate + 4-Methyl-5-(2-phosphooxyethyl)thiazole <=> Diphosphate + Thiamin monophosphate (R03223, EC 2.5.1.3). Catalysed by thiamine-phosphate pyrophosphorylase: thiE (CUROG_02325).

## Reaction sequence 34
(1) 3-Phospho-D-glycerate <=> 3-Phosphonooxypyruvate. 3-Phospho-D-glycerate + NAD+ <=> 3-Phosphonooxypyruvate + NADH + H+ (R01513, EC 1.1.1.95). Catalysed by D-3-phosphoglycerate dehydrogenase / 2-oxoglutarate reductase: serA (CUROG_06450).
(2) 3-Phosphonooxypyruvate <=> O-Phospho-L-serine. O-Phospho-L-serine + 2-Oxoglutarate <=> 3-Phosphonooxypyruvate + L-Glutamate (R04173, EC 2.6.1.52). Catalysed by phosphoserine aminotransferase: serC (CUROG_02345).
(3) O-Phospho-L-serine <=> L-Serine. O-Phospho-L-serine + H2O <=> L-Serine + Orthophosphate (R00582, EC 3.1.3.3). Catalysed by phosphoserine phosphatase: serB1 (CUROG_02700).

## Reaction sequence 35
(1) Dimethylallyl diphosphate + Isopentenyl diphosphate <=> Geranyl diphosphate. Dimethylallyl diphosphate + Isopentenyl diphosphate <=> Diphosphate + Geranyl diphosphate (R01658, EC 2.5.1.1). Catalysed by geranylgeranyl diphosphate synthase, type I: CUROG_03785, CUROG_08930.
(2) Geranyl diphosphate + Isopentenyl diphosphate <=> trans,trans-Farnesyl diphosphate. Geranyl diphosphate + Isopentenyl diphosphate <=> Diphosphate + trans,trans-Farnesyl diphosphate (R02003, EC 2.5.1.10). Catalysed by geranylgeranyl diphosphate synthase, type I: CUROG_03785, CUROG_08930.
(3) trans,trans-Farnesyl diphosphate + Isopentenyl diphosphate <=> Geranylgeranyl diphosphate. trans,trans-Farnesyl diphosphate + Isopentenyl diphosphate <=> Diphosphate + Geranylgeranyl diphosphate (R02061, EC 2.5.1.29). Catalysed by geranylgeranyl diphosphate synthase, type I: CUROG_03785, CUROG_08930.

## Reaction sequence 36
(1) L-Glutamate <=> L-Glutamyl 5-phosphate. ATP + L-Glutamate <=> ADP + L-Glutamyl 5-phosphate (R00239, EC 2.7.2.11). Catalysed by glutamate 5-kinase: proB (CUROG_03065).
(2) L-Glutamyl 5-phosphate <=> L-Glutamate 5-semialdehyde. L-Glutamate 5-semialdehyde + Orthophosphate + NADP+ <=> L-Glutamyl 5-phosphate + NADPH + H+ (R03313, EC 1.2.1.41). Catalysed by glutamate-5-semialdehyde dehydrogenase: proA (CUROG_03070).
(3) L-Glutamate 5-semialdehyde <=> (S)-1-Pyrroline-5-carboxylate. L-Glutamate 5-semialdehyde <=> (S)-1-Pyrroline-5-carboxylate + H2O (R03314). Non-enzymatic.
(4) (S)-1-Pyrroline-5-carboxylate <=> L-Proline. L-Proline + NADP+ <=> (S)-1-Pyrroline-5-carboxylate + NADPH + H+ (R01251, EC 1.5.1.2). Catalysed by pyrroline-5-carboxylate reductase: proC (CUROG_09300).

## Reaction sequence 37
(1) Choline <=> Betaine aldehyde. Choline + Acceptor <=> Betaine aldehyde + Reduced acceptor (R01025, EC 1.1.99.1). Catalysed by choline dehydrogenase: betA (CUROG_06125).
(2) Betaine aldehyde <=> Betaine. Betaine aldehyde + NAD+ + H2O <=> Betaine + NADH + 2 H+ (R02565, EC 1.2.1.8). Catalysed by betaine-aldehyde dehydrogenase: gbsA (CUROG_06115). Alternatively: Betaine aldehyde + NADP+ + H2O <=> Betaine + NADPH + 2 H+ (R02566, EC 1.2.1.8). Catalysed by betaine-aldehyde dehydrogenase: gbsA.

## Reaction sequence 38
(1) Carbamoyl phosphate + L-Ornithine <=> L-Citrulline. Carbamoyl phosphate + L-Ornithine <=> Orthophosphate + L-Citrulline (R01398, EC 2.1.3.3). Catalysed by ornithine carbamoyltransferase: argF (CUROG_04340).
(2) L-Citrulline + L-Aspartate <=> N-(L-Arginino)succinate. ATP + L-Citrulline + L-Aspartate <=> AMP + Diphosphate + N-(L-Arginino)succinate (R01954, EC 6.3.4.5). Catalysed by argininosuccinate synthase: argG (CUROG_04350).
(3) N-(L-Arginino)succinate <=> L-Arginine + Fumarate. N-(L-Arginino)succinate <=> Fumarate + L-Arginine (R01086, EC 4.3.2.1). Catalysed by argininosuccinate lyase: argH (CUROG_04355).

## Reaction sequence 39
(1) D-Fructose 6-phosphate <=> D-Mannose 6-phosphate. D-Mannose 6-phosphate <=> D-Fructose 6-phosphate (R00772, EC 5.3.1.8). Catalysed by mannose-6-phosphate isomerase: manA (CUROG_08050).
(2) D-Mannose 6-phosphate <=> D-Mannose 1-phosphate (R01818, EC 5.4.2.8). Catalysed by phosphomannomutase: algC (CUROG_08055), CUROG_08250.
(3) D-Mannose 1-phosphate <=> GDP-mannose. GTP + D-Mannose 1-phosphate <=> Diphosphate + GDP-mannose (R00885, EC 2.7.7.13). Catalysed by mannose-1-phosphate guanylyltransferase: hddC (CUROG_08075).

## Reaction sequence 40
(1) L-Serine <=> O-Acetyl-L-serine. L-Serine + Acetyl-CoA <=> O-Acetyl-L-serine + CoA (R00586, EC 2.3.1.30). Catalysed by serine O-acetyltransferase: cysE (CUROG_02170).
(2) O-Acetyl-L-serine + Hydrogen sulfide <=> L-Cysteine. O-Acetyl-L-serine + Hydrogen sulfide <=> L-Cysteine + Acetate (R00897, EC 2.5.1.47). Catalysed by cysteine synthase: cysK1 (CUROG_02175).

## Reaction sequence 41
(1) Acetyl-CoA <=> Acetyl phosphate. Acetyl-CoA + Orthophosphate <=> CoA + Acetyl phosphate (R00230, EC 2.3.1.8). Catalysed by phosphate acetyltransferase: pta (CUROG_01565).
(2) Acetyl phosphate <=> Acetate. ATP + Acetate <=> ADP + Acetyl phosphate (R00315, EC 2.7.2.1). Catalysed by acetate kinase: ackA (CUROG_01570).

## Reaction sequence 42
(1) L-Proline <=> (S)-1-Pyrroline-5-carboxylate. L-Proline + Quinone <=> (S)-1-Pyrroline-5-carboxylate + Hydroquinone (R01253, EC 1.5.5.2). Catalysed by RHH-type transcriptional regulator, proline utilization regulon repressor / proline dehydrogenase / delta 1-pyrroline-5-carboxylate dehydrogenase: putA (CUROG_02550).
(2) (S)-1-Pyrroline-5-carboxylate <=> L-Glutamate 5-semialdehyde. L-Glutamate 5-semialdehyde <=> (S)-1-Pyrroline-5-carboxylate + H2O (R03314). Non-enzymatic.
(3) L-Glutamate 5-semialdehyde <=> L-Glutamate. L-Glutamate 5-semialdehyde + NADP+ + H2O <=> L-Glutamate + NADPH + H+ (R13148, EC 1.2.1.88). Catalysed by RHH-type transcriptional regulator, proline utilization regulon repressor / proline dehydrogenase / delta 1-pyrroline-5-carboxylate dehydrogenase: putA.

## Reaction sequence 43 (genes listed for only part of it)
(1) Palmitoyl-CoA <=> trans-Hexadec-2-enoyl-CoA. Palmitoyl-CoA + FAD <=> trans-Hexadec-2-enoyl-CoA + FADH2 (R01279, EC 1.3.3.6, 1.3.8.7). Catalysed by acyl-CoA oxidase: mmgC3 (CUROG_09570); acyl-CoA dehydrogenase: mmgC1 (CUROG_01800).
(2) trans-Hexadec-2-enoyl-CoA <=> (S)-3-Hydroxyhexadecanoyl-CoA. (S)-3-Hydroxyhexadecanoyl-CoA <=> trans-Hexadec-2-enoyl-CoA + H2O (R04738, EC 4.2.1.17). Catalysed by enoyl-CoA hydratase: echA1 (CUROG_02180); 3-hydroxyacyl-CoA dehydrogenase / enoyl-CoA hydratase / 3-hydroxybutyryl-CoA epimerase: fadJ (CUROG_01125).
(3) (S)-3-Hydroxyhexadecanoyl-CoA <=> 3-Oxopalmitoyl-CoA. (S)-3-Hydroxyhexadecanoyl-CoA + NAD+ <=> 3-Oxopalmitoyl-CoA + NADH + H+ (R04737, EC 1.1.1.35). Catalysed by 3-hydroxyacyl-CoA dehydrogenase / enoyl-CoA hydratase / 3-hydroxybutyryl-CoA epimerase: fadJ.
(4) 3-Oxopalmitoyl-CoA <=> Tetradecanoyl-CoA + Acetyl-CoA. Reaction R03991. No gene is listed for this step.
(5) Tetradecanoyl-CoA <=> trans-Tetradec-2-enoyl-CoA. Tetradecanoyl-CoA + FAD <=> trans-Tetradec-2-enoyl-CoA + FADH2 (R03990, EC 1.3.3.6, 1.3.8.7). Catalysed by acyl-CoA oxidase: mmgC3; acyl-CoA dehydrogenase: mmgC1.
(6) trans-Tetradec-2-enoyl-CoA <=> (S)-3-Hydroxytetradecanoyl-CoA. (S)-3-Hydroxytetradecanoyl-CoA <=> trans-Tetradec-2-enoyl-CoA + H2O (R04740, EC 4.2.1.17). Catalysed by enoyl-CoA hydratase: echA1; 3-hydroxyacyl-CoA dehydrogenase / enoyl-CoA hydratase / 3-hydroxybutyryl-CoA epimerase: fadJ.
(7) (S)-3-Hydroxytetradecanoyl-CoA <=> 3-Oxotetradecanoyl-CoA. (S)-3-Hydroxytetradecanoyl-CoA + NAD+ <=> 3-Oxotetradecanoyl-CoA + NADH (R04739, EC 1.1.1.35). Catalysed by 3-hydroxyacyl-CoA dehydrogenase / enoyl-CoA hydratase / 3-hydroxybutyryl-CoA epimerase: fadJ.
(8) 3-Oxotetradecanoyl-CoA <=> Lauroyl-CoA + Acetyl-CoA. Reaction R03858. No gene is listed for this step.

Name of this pathway: Metabolic pathways - Corynebacterium urogenitale
KEGG pathway cuo01100
